Biosynthesis of secondary metabolites - Corynebacterium mustelae (part 2 of 2)
KEGG pathway cmv01110
Organism: Corynebacterium mustelae (Prokaryotes > Bacteria > Actinomycetota > Corynebacterium)
Derived from the reference map by orthology, which does not show that the pathway is active here.

Further reactions:
Acetaldehyde <=> Acetate. Acetaldehyde + NADP+ + H2O <=> Acetate + NADPH + H+ (R00711, EC 1.2.1.-). Catalysed by aldehyde dehydrogenase: CMUST_13760.
Pyruvate <=> Phosphoenolpyruvate. ATP + Pyruvate <=> ADP + Phosphoenolpyruvate (R00200, EC 2.7.1.40). Catalysed by pyruvate kinase: pyk (CMUST_10320).
Pyruvate <=> Acetyl-CoA. Pyruvate + CoA + NAD+ <=> Acetyl-CoA + CO2 + NADH + H+ (R00209, EC 1.2.1.104). Catalysed by pyruvate dehydrogenase E1 component: aceE (CMUST_11330); dihydrolipoyl dehydrogenase: lpd; pyruvate dehydrogenase E2 component (dihydrolipoyllysine-residue acetyltransferase): aceF (CMUST_11075).
Oxaloacetate <=> Phosphoenolpyruvate. GTP + Oxaloacetate <=> GDP + Phosphoenolpyruvate + CO2 (R00431, EC 4.1.1.32). Catalysed by phosphoenolpyruvate carboxykinase (GTP): pckG (CMUST_14070).
Oxaloacetate <=> Phosphoenolpyruvate. ITP + Oxaloacetate <=> IDP + Phosphoenolpyruvate + CO2 (R00726, EC 4.1.1.32). Catalysed by phosphoenolpyruvate carboxykinase (GTP): pckG.
L-Tyrosine <=> 3-(4-Hydroxyphenyl)pyruvate. L-Tyrosine + 2-Oxoglutarate <=> 3-(4-Hydroxyphenyl)pyruvate + L-Glutamate (R00734, EC 2.6.1.9). Catalysed by histidinol-phosphate aminotransferase: pat, hisC, CMUST_11280.
Isopentenyl diphosphate + Geranyl diphosphate <=> 2-cis,6-trans-Farnesyl diphosphate. Geranyl diphosphate + Isopentenyl diphosphate <=> 2-cis,6-trans-Farnesyl diphosphate + Diphosphate (R08528, EC 2.5.1.68). Catalysed by short-chain Z-isoprenyl diphosphate synthase: uppS1 (CMUST_05540).
Dimethylallyl diphosphate <=> tRNA containing 6-isopentenyladenosine. Dimethylallyl diphosphate + tRNA adenine <=> Diphosphate + tRNA containing 6-isopentenyladenosine (R01122, EC 2.5.1.75). Catalysed by tRNA dimethylallyltransferase: miaA (CMUST_09100).
Dimethylallyl diphosphate <=> 1-Hydroxy-2-methyl-2-butenyl 4-diphosphate. Dimethylallyl diphosphate + 2 Oxidized ferredoxin + H2O <=> 1-Hydroxy-2-methyl-2-butenyl 4-diphosphate + 2 Reduced ferredoxin + 2 H+ (R08210, EC 1.17.7.4). Catalysed by 4-hydroxy-3-methylbut-2-en-1-yl diphosphate reductase: ispH.
(1R,6R)-1,4,5,5a,6,9-Hexahydrophenazine-1,6-dicarboxylate <=> (1R,10aS)-1,4,10,10a-Tetrahydrophenazine-1,6-dicarboxylate. (1R,6R)-1,4,5,5a,6,9-Hexahydrophenazine-1,6-dicarboxylate + Oxygen <=> (1R,10aS)-1,4,10,10a-Tetrahydrophenazine-1,6-dicarboxylate + Hydrogen peroxide (R11489, EC 1.10.3.16). Catalysed by dihydrophenazinedicarboxylate synthase: CMUST_14515.
(1R,10aS)-1,4,10,10a-Tetrahydrophenazine-1,6-dicarboxylate <=> (5aS)-5,5a-Dihydrophenazine-1,6-dicarboxylate. (1R,10aS)-1,4,10,10a-Tetrahydrophenazine-1,6-dicarboxylate + Oxygen <=> (5aS)-5,5a-Dihydrophenazine-1,6-dicarboxylate + Hydrogen peroxide (R11490, EC 1.10.3.16). Catalysed by dihydrophenazinedicarboxylate synthase: CMUST_14515.
2,3-Dihydroxybenzoate <=> Enterochelin. 6 ATP + 3 2,3-Dihydroxybenzoate + 3 L-Serine <=> Enterochelin + 6 AMP + 6 Diphosphate (R07644, EC 6.3.2.14). Catalysed by enterobactin synthetase component D / holo-[acyl-carrier protein] synthase: CMUST_09285.
L-Valine <=> 3-Methyl-2-oxobutanoic acid. L-Valine + Pyruvate <=> 3-Methyl-2-oxobutanoic acid + L-Alanine (R01215, EC 2.6.1.66). Catalysed by alanine-synthesizing transaminase: aspC (CMUST_13910).
2-Oxoglutarate <=> Succinyl-CoA. 2-Oxoglutarate + CoA + NAD+ <=> Succinyl-CoA + CO2 + NADH + H+ (R08549, EC 1.2.1.105). Catalysed by dihydrolipoyl dehydrogenase: lpd; multifunctional 2-oxoglutarate metabolism enzyme: odhA (CMUST_06145).
L-Glutamate <=> L-Glutamyl 5-phosphate. ATP + L-Glutamate <=> ADP + L-Glutamyl 5-phosphate (R00239, EC 2.7.2.11). Catalysed by glutamate 5-kinase: proB (CMUST_12065).
L-Glutamate <=> N-Acetyl-L-glutamate. Acetyl-CoA + L-Glutamate <=> CoA + N-Acetyl-L-glutamate (R00259, EC 2.3.1.1). Catalysed by glutamate N-acetyltransferase / amino-acid N-acetyltransferase: argJ (CMUST_07585); N-acetylglutamate synthase: CMUST_13520.
N-Acetyl-L-glutamate <=> N-Acetyl-L-glutamate 5-phosphate. ATP + N-Acetyl-L-glutamate <=> ADP + N-Acetyl-L-glutamate 5-phosphate (R02649, EC 2.7.2.8). Catalysed by acetylglutamate kinase: argB (CMUST_07590).
Uroporphyrinogen I <=> Coproporphyrinogen I. Uroporphyrinogen I <=> Coproporphyrinogen I + 4 CO2 (R04972, EC 4.1.1.37). Catalysed by uroporphyrinogen decarboxylase: hemE.
Coproporphyrinogen III <=> Coproporphyrin III. Coproporphyrinogen III + 3 Oxygen <=> Coproporphyrin III + 3 Hydrogen peroxide (R04178, EC 1.3.3.15). Catalysed by protoporphyrinogen/coproporphyrinogen III oxidase: hemY.
Protoporphyrin <=> Magnesium protoporphyrin. ATP + Protoporphyrin + Magnesium cation + H2O <=> ADP + Orthophosphate + Magnesium protoporphyrin + 2 H+ (R03877, EC 6.6.1.1). Catalysed by magnesium chelatase subunit I: CMUST_09420.
Heme <=> Heme O. Heme + H2O + trans,trans-Farnesyl diphosphate <=> Heme O + Diphosphate (R07411, EC 2.5.1.141). Catalysed by heme o synthase: ctaB (CMUST_08385).
Heme O <=> Heme A. Heme O + H2O + 2 Acceptor <=> Heme A + 2 Reduced acceptor (R07412, EC 1.17.99.9). Catalysed by heme a synthase: CMUST_08210, ctaA (CMUST_08370).
Heme <=> Biliverdin. Heme + 6 Reduced ferredoxin + 3 Oxygen + 6 H+ <=> Biliverdin + Fe2+ + CO + 6 Oxidized ferredoxin + 3 H2O (R11579, EC 1.14.15.20). Catalysed by heme oxygenase (biliverdin-producing, ferredoxin): hmuO (CMUST_11220).
3-Phospho-D-glycerate <=> 3-Phospho-D-glyceroyl phosphate. ATP + 3-Phospho-D-glycerate <=> ADP + 3-Phospho-D-glyceroyl phosphate (R01512, EC 2.7.2.3). Catalysed by phosphoglycerate kinase: pgk (CMUST_08430).
3-Phospho-D-glycerate <=> 3-Phosphonooxypyruvate. 3-Phospho-D-glycerate + NAD+ <=> 3-Phosphonooxypyruvate + NADH + H+ (R01513, EC 1.1.1.95). Catalysed by D-3-phosphoglycerate dehydrogenase / 2-oxoglutarate reductase: serA (CMUST_07020).
L-Serine <=> Pyruvate. L-Serine <=> Pyruvate + Ammonia (R00220, EC 4.3.1.19). Catalysed by threonine dehydratase: ilvA (CMUST_10470), CMUST_11675.
L-Serine <=> O-Phospho-L-serine. O-Phospho-L-serine + H2O <=> L-Serine + Orthophosphate (R00582, EC 3.1.3.3). Catalysed by phosphoserine phosphatase: serB (CMUST_12560).
O-Phospho-L-serine <=> 3-Phosphonooxypyruvate. O-Phospho-L-serine + 2-Oxoglutarate <=> 3-Phosphonooxypyruvate + L-Glutamate (R04173, EC 2.6.1.52). Catalysed by phosphoserine aminotransferase: serC (CMUST_04715).
L-Cystathionine <=> L-Homocysteine. L-Cystathionine + H2O <=> L-Homocysteine + Ammonia + Pyruvate (R01286, EC 4.4.1.13). Catalysed by cysteine-S-conjugate beta-lyase: CMUST_11690.
L-Homocysteine <=> L-Methionine. 5-Methyltetrahydrofolate + L-Homocysteine <=> Tetrahydrofolate + L-Methionine (R00946, EC 2.1.1.13). Catalysed by 5-methyltetrahydrofolate--homocysteine methyltransferase: metH (CMUST_08085).
2-(2'-Methylthio)ethylmalic acid <=> 3-(2'-Methylthio)ethylmalic acid (R08620, EC 4.2.1.170). Catalysed by 3-isopropylmalate/(R)-2-methylmalate dehydratase large subunit: leuC.
2-Oxo-5-methylthiopentanoic acid <=> Homomethionine. 2-Oxo-5-methylthiopentanoic acid + L-Amino acid <=> Homomethionine + 2-Oxo acid (R08622, EC 2.6.1.-). Catalysed by branched-chain amino acid aminotransferase: ilvE.
D-Glycerate <=> 2-Phospho-D-glycerate. D-Glycerate + ATP <=> 2-Phospho-D-glycerate + ADP (R08572, EC 2.7.1.165). Catalysed by glycerate 2-kinase: CMUST_06220, CMUST_10255.
2-Phospho-D-glycerate <=> Phosphoenolpyruvate. 2-Phospho-D-glycerate <=> Phosphoenolpyruvate + H2O (R00658, EC 4.2.1.11). Catalysed by enolase 1/2/3: eno (CMUST_05465).
2-Phospho-D-glycerate <=> 3-Phospho-D-glycerate (R01518, EC 5.4.2.11). Catalysed by 2,3-bisphosphoglycerate-dependent phosphoglycerate mutase: gpmA (CMUST_01620).
Ammonia <=> L-Glutamine. L-Glutamine + H2O <=> L-Glutamate + Ammonia (R00256, EC 3.5.1.2, 6.3.5.5). Catalysed by carbamoyl-phosphate synthase large subunit: carB; carbamoyl-phosphate synthase small subunit: carA; phosphoribosylformylglycinamidine synthase subunit PurQ / glutaminase: purQ (CMUST_13010).
L-Proline <=> (S)-1-Pyrroline-5-carboxylate. L-Proline + NAD+ <=> (S)-1-Pyrroline-5-carboxylate + NADH + H+ (R01248, EC 1.5.1.2). Catalysed by pyrroline-5-carboxylate reductase: proC (CMUST_01650).
L-Proline <=> (S)-1-Pyrroline-5-carboxylate. L-Proline + NADP+ <=> (S)-1-Pyrroline-5-carboxylate + NADPH + H+ (R01251, EC 1.5.1.2). Catalysed by pyrroline-5-carboxylate reductase: proC.
ATP + Glycerol <=> ADP + sn-Glycerol 3-phosphate (R00847, EC 2.7.1.30). Catalysed by glycerol kinase: glpK (CMUST_07785).
Links sn-Glycerol 3-phosphate and Glycerol. sn-Glycerol 3-phosphate + H2O <=> Glycerol + Orthophosphate (R00841, EC 3.1.3.21). Catalysed by glycerol-1-phosphatase: CMUST_07675.
Links Triacylglycerol and 1,2-Diacyl-sn-glycerol. Triacylglycerol + H2O <=> 1,2-Diacyl-sn-glycerol + Fatty acid (R02250, EC 3.1.1.3). Catalysed by triacylglycerol lipase: CMUST_00430.
Phosphatidate <=> CDP-diacylglycerol. CTP + Phosphatidate <=> Diphosphate + CDP-diacylglycerol (R01799, EC 2.7.7.41). Catalysed by phosphatidate cytidylyltransferase: cdsA (CMUST_09525).
Phosphatidate <=> 1-Acyl-sn-glycerol 3-phosphate. Phosphatidate + CoA <=> 1-Acyl-sn-glycerol 3-phosphate + Acyl-CoA (R02241, EC 2.3.1.51). Catalysed by 1-acyl-sn-glycerol-3-phosphate acyltransferase: CMUST_10965.
1,2-Diacyl-sn-glycerol <=> Phosphatidate. ATP + 1,2-Diacyl-sn-glycerol <=> ADP + Phosphatidate (R02240, EC 2.7.1.107). Catalysed by diacylglycerol kinase (ATP): dagK (CMUST_13305).
Links Triacylglycerol and 1,2-Diacyl-sn-glycerol. Triacylglycerol + CoA <=> 1,2-Diacyl-sn-glycerol + Acyl-CoA (R02251, EC 2.3.1.20). Catalysed by diacylglycerol O-acyltransferase / trehalose O-mycolyltransferase / mycolyltransferase Ag85: CMUST_11795, CMUST_14205.
ADP <=> ATP. ATP + NDP <=> ADP + Nucleoside triphosphate (R00331, EC 2.7.4.6). Catalysed by nucleoside-diphosphate kinase: ndk (CMUST_12115).
L-Glutamate 5-semialdehyde <=> L-Glutamyl 5-phosphate. L-Glutamate 5-semialdehyde + Orthophosphate + NADP+ <=> L-Glutamyl 5-phosphate + NADPH + H+ (R03313, EC 1.2.1.41). Catalysed by glutamate-5-semialdehyde dehydrogenase: proA (CMUST_12055).
N-Acetyl-L-glutamate 5-semialdehyde <=> N-Acetyl-L-glutamate 5-phosphate. N-Acetyl-L-glutamate 5-semialdehyde + Orthophosphate + NADP+ <=> N-Acetyl-L-glutamate 5-phosphate + NADPH + H+ (R03443, EC 1.2.1.38). Catalysed by N-acetyl-gamma-glutamyl-phosphate reductase: argC (CMUST_07580).
S-Adenosylmethioninamine + Putrescine <=> Spermidine. S-Adenosylmethioninamine + Putrescine <=> 5'-Methylthioadenosine + Spermidine (R01920, EC 2.5.1.16). Catalysed by spermidine synthase: speE (CMUST_03505).
sn-Glycerol 3-phosphate <=> Glycerone phosphate. sn-Glycerol 3-phosphate + NAD+ <=> Glycerone phosphate + NADH + H+ (R00842, EC 1.1.1.94). Catalysed by glycerol-3-phosphate dehydrogenase (NAD(P)+): gpsA (CMUST_07270).
sn-Glycerol 3-phosphate <=> Glycerone phosphate. sn-Glycerol 3-phosphate + NADP+ <=> Glycerone phosphate + NADPH + H+ (R00844, EC 1.1.1.94). Catalysed by glycerol-3-phosphate dehydrogenase (NAD(P)+): gpsA.
sn-Glycerol 3-phosphate <=> Glycerone phosphate. sn-Glycerol 3-phosphate + FAD <=> Glycerone phosphate + FADH2 (R00848, EC 1.1.5.3). Catalysed by glycerol-3-phosphate dehydrogenase: glpD2 (CMUST_07780), glpD1 (CMUST_13295).
D-Ribulose 5-phosphate <=> D-Xylulose 5-phosphate (R01529, EC 5.1.3.1). Catalysed by ribulose-phosphate 3-epimerase: rpe (CMUST_08465).
2-Polyprenyl-6-methoxy-1,4-benzoquinone <=> 2-Polyprenyl-3-methyl-6-methoxy-1,4-benzoquinone. 2-Polyprenyl-6-methoxy-1,4-benzoquinone + S-Adenosyl-L-methionine <=> 2-Polyprenyl-3-methyl-6-methoxy-1,4-benzoquinone + S-Adenosyl-L-homocysteine (R08774). Catalysed by demethylmenaquinone methyltransferase / 2-methoxy-6-polyprenyl-1,4-benzoquinol methylase: ubiE.
D-Fructose 6-phosphate <=> D-Fructose 1,6-bisphosphate. ATP + D-Fructose 6-phosphate <=> ADP + D-Fructose 1,6-bisphosphate (R00756, EC 2.7.1.11). Catalysed by ATP-dependent phosphofructokinase / diphosphate-dependent phosphofructokinase: pfkA (CMUST_06930).
D-Fructose 1,6-bisphosphate <=> Glycerone phosphate + D-Glyceraldehyde 3-phosphate (R01068, EC 4.1.2.13). Catalysed by fructose-bisphosphate aldolase, class II: fba (CMUST_13625).
D-Glyceraldehyde 3-phosphate <=> Glycerone phosphate (R01015, EC 5.3.1.1). Catalysed by triosephosphate isomerase (TIM): tpiA (CMUST_08425).
D-Glyceraldehyde 3-phosphate <=> 3-Phospho-D-glyceroyl phosphate. D-Glyceraldehyde 3-phosphate + Orthophosphate + NAD+ <=> 3-Phospho-D-glyceroyl phosphate + NADH + H+ (R01061, EC 1.2.1.12). Catalysed by glyceraldehyde 3-phosphate dehydrogenase (phosphorylating): CMUST_05220, gap (CMUST_08435).
D-Glyceraldehyde 3-phosphate + D-Fructose 6-phosphate <=> D-Erythrose 4-phosphate + D-Xylulose 5-phosphate. D-Fructose 6-phosphate + D-Glyceraldehyde 3-phosphate <=> D-Erythrose 4-phosphate + D-Xylulose 5-phosphate (R01067, EC 2.2.1.1). Catalysed by transketolase: tkt (CMUST_08390).
D-Glyceraldehyde 3-phosphate + Sedoheptulose 7-phosphate <=> D-Xylulose 5-phosphate + D-Ribose 5-phosphate. Sedoheptulose 7-phosphate + D-Glyceraldehyde 3-phosphate <=> D-Ribose 5-phosphate + D-Xylulose 5-phosphate (R01641, EC 2.2.1.1). Catalysed by transketolase: tkt.
D-Ribose 5-phosphate <=> 5-Phospho-alpha-D-ribose 1-diphosphate. ATP + D-Ribose 5-phosphate <=> AMP + 5-Phospho-alpha-D-ribose 1-diphosphate (R01049, EC 2.7.6.1). Catalysed by ribose-phosphate pyrophosphokinase: prs (CMUST_05415).
D-Ribose 5-phosphate <=> D-Ribulose 5-phosphate (R01056, EC 5.3.1.6). Catalysed by ribose 5-phosphate isomerase B: rpiB (CMUST_12195).
D-Glyceraldehyde 3-phosphate + Sedoheptulose 7-phosphate <=> D-Erythrose 4-phosphate + D-Fructose 6-phosphate. Sedoheptulose 7-phosphate + D-Glyceraldehyde 3-phosphate <=> D-Erythrose 4-phosphate + D-Fructose 6-phosphate (R08575, EC 2.2.1.2). Catalysed by transaldolase: tal (CMUST_08395).
D-Fructose 6-phosphate <=> D-Fructose 1,6-bisphosphate. D-Fructose 1,6-bisphosphate + H2O <=> D-Fructose 6-phosphate + Orthophosphate (R00762, EC 3.1.3.11). Catalysed by fructose-1,6-bisphosphatase II: glpX (CMUST_05625).
D-Fructose 6-phosphate <=> D-Fructose 1,6-bisphosphate. Diphosphate + D-Fructose 6-phosphate <=> Orthophosphate + D-Fructose 1,6-bisphosphate (R00764, EC 2.7.1.90). Catalysed by ATP-dependent phosphofructokinase / diphosphate-dependent phosphofructokinase: pfkA.
2-Oxoadipate <=> Glutaryl-CoA. 2-Oxoadipate + CoA + NAD+ <=> Glutaryl-CoA + CO2 + NADH + H+ (R01933, EC 1.2.1.-). Catalysed by dihydrolipoyl dehydrogenase: lpd.
Glutaryl-CoA <=> Crotonoyl-CoA. Glutaryl-CoA + Electron-transferring flavoprotein <=> Crotonoyl-CoA + Reduced electron-transferring flavoprotein + CO2 (R02488, EC 1.3.8.6). Catalysed by glutaryl-CoA dehydrogenase: fadE2 (CMUST_05275), CMUST_12000.
Indole <=> L-Tryptophan. L-Serine + Indole <=> L-Tryptophan + H2O (R00674, EC 4.2.1.20). Catalysed by tryptophan synthase alpha chain: trpA; tryptophan synthase beta chain: trpB2, trpB.
Propanoyl-CoA <=> (S)-Methylmalonyl-CoA. ATP + Propanoyl-CoA + HCO3- <=> ADP + Orthophosphate + (S)-Methylmalonyl-CoA (R01859, EC 6.4.1.3). Catalysed by acetyl-CoA/propionyl-CoA/long-chain acyl-CoA carboxylase, biotin carboxylase, biotin carboxyl carrier protein: bccA; propionyl-CoA/long-chain acyl-CoA carboxylase carboxyl transferase subunit: CMUST_03635, CMUST_03640; acyl-CoA carboxylase epsilon subunit: CMUST_03630.
Prephenate <=> 3-(4-Hydroxyphenyl)pyruvate. Prephenate + NAD+ <=> 3-(4-Hydroxyphenyl)pyruvate + CO2 + NADH + H+ (R01728, EC 1.3.1.12). Catalysed by prephenate dehydrogenase: tyrA (CMUST_00700).
Isocitrate <=> Oxalosuccinate. Isocitrate + NADP+ <=> Oxalosuccinate + NADPH + H+ (R01899, EC 1.1.1.42). Catalysed by isocitrate dehydrogenase: icd (CMUST_03240).
Oxalosuccinate <=> 2-Oxoglutarate. Oxalosuccinate <=> 2-Oxoglutarate + CO2 (R00268, EC 1.1.1.42). Catalysed by isocitrate dehydrogenase: icd.
(S)-Malate <=> Oxaloacetate. (S)-Malate + Quinone <=> Oxaloacetate + Hydroquinone (R00361, EC 1.1.5.4). Catalysed by malate dehydrogenase (quinone): mqo (CMUST_09425).
(S)-Malate <=> Fumarate. (S)-Malate <=> Fumarate + H2O (R01082, EC 4.2.1.2). Catalysed by fumarate hydratase, class II: fumC (CMUST_05620).
D-Glucose 1-phosphate <=> alpha-D-Glucose 6-phosphate (R00959, EC 5.4.2.2). Catalysed by phosphoglucomutase: pgm (CMUST_12690).
alpha-D-Glucose 6-phosphate <=> beta-D-Glucose 6-phosphate (R02739, EC 5.3.1.9). Catalysed by glucose-6-phosphate isomerase: pgi (CMUST_04860).
beta-D-Glucose 6-phosphate <=> D-Glucono-1,5-lactone 6-phosphate. beta-D-Glucose 6-phosphate + NADP+ <=> D-Glucono-1,5-lactone 6-phosphate + NADPH + H+ (R02736, EC 1.1.1.363, 1.1.1.49). Catalysed by glucose-6-phosphate 1-dehydrogenase: zwf (CMUST_08400).
D-Glucono-1,5-lactone 6-phosphate <=> 6-Phospho-D-gluconate. D-Glucono-1,5-lactone 6-phosphate + H2O <=> 6-Phospho-D-gluconate (R02035, EC 3.1.1.31). Catalysed by 6-phosphogluconolactonase: pgl (CMUST_08410).
6-Phospho-D-gluconate <=> D-Ribulose 5-phosphate. 6-Phospho-D-gluconate + NADP+ <=> D-Ribulose 5-phosphate + CO2 + NADPH + H+ (R01528, EC 1.1.1.44). Catalysed by 6-phosphogluconate dehydrogenase: CMUST_07860.
6-Phospho-D-gluconate <=> D-Ribulose 5-phosphate. 6-Phospho-D-gluconate + NAD+ <=> D-Ribulose 5-phosphate + CO2 + NADH + H+ (R10221, EC 1.1.1.343). Catalysed by 6-phosphogluconate dehydrogenase: CMUST_07860.
beta-D-Glucose 6-phosphate <=> D-Glucono-1,5-lactone 6-phosphate. beta-D-Glucose 6-phosphate + NAD+ <=> D-Glucono-1,5-lactone 6-phosphate + NADH + H+ (R10907, EC 1.1.1.363). Catalysed by glucose-6-phosphate 1-dehydrogenase: zwf.
alpha-D-Glucose 6-phosphate <=> beta-D-Fructose 6-phosphate (R02740, EC 5.3.1.9). Catalysed by glucose-6-phosphate isomerase: pgi.
alpha-D-Glucose 6-phosphate <=> D-Fructose 6-phosphate (R13199, EC 5.3.1.9). Catalysed by glucose-6-phosphate isomerase: pgi.
D-Glucose 1-phosphate <=> D-Glucose 6-phosphate (R08639, EC 5.4.2.2). Catalysed by phosphoglucomutase: pgm.
D-Glucose 6-phosphate <=> D-Glucose. ATP + D-Glucose <=> ADP + D-Glucose 6-phosphate (R00299, EC 2.7.1.2). Catalysed by glucokinase: CMUST_04150, nagK (CMUST_05130), glk (CMUST_10970).
D-Glucose 6-phosphate <=> D-Fructose 6-phosphate (R00771, EC 5.3.1.9). Catalysed by glucose-6-phosphate isomerase: pgi.
1D-myo-Inositol 3-phosphate <=> myo-Inositol. 1D-myo-Inositol 3-phosphate + H2O <=> myo-Inositol + Orthophosphate (R01187, EC 3.1.3.25). Catalysed by myo-inositol-1(or 4)-monophosphatase: CMUST_08930, CMUST_10350.
Starch <=> D-Glucose 1-phosphate. Starch + Orthophosphate <=> Amylose + D-Glucose 1-phosphate (R02111, EC 2.4.1.1). Catalysed by glycogen phosphorylase: PYGM (CMUST_10290); 4-alpha-glucanotransferase: malQ (CMUST_11640); pullulanase: CMUST_02080.
Starch <=> Maltose + Dextrin. Starch <=> Dextrin + Maltose (R02112, EC 3.2.1.1). Catalysed by maltose alpha-D-glucosyltransferase / alpha-amylase: CMUST_02085.
Maltodextrin <=> Maltose. Maltodextrin + H2O <=> Maltose (R11262, EC 3.2.1.1). Catalysed by maltose alpha-D-glucosyltransferase / alpha-amylase: CMUST_02085.
L-Homoserine <=> O-Succinyl-L-homoserine. Succinyl-CoA + L-Homoserine <=> CoA + O-Succinyl-L-homoserine (R01777, EC 2.3.1.46). Catalysed by homoserine O-acetyltransferase/O-succinyltransferase: metX (CMUST_03025).
O-Succinyl-L-homoserine <=> Succinate + L-Cystathionine. O-Succinyl-L-homoserine + L-Cysteine <=> L-Cystathionine + Succinate (R03260, EC 2.5.1.48). Catalysed by cystathionine gamma-synthase: metB (CMUST_12215).
Succinate <=> Fumarate. Quinone + Succinate <=> Hydroquinone + Fumarate (R02164, EC 1.3.5.1). Catalysed by succinate dehydrogenase flavoprotein subunit: sdhA (CMUST_01450); succinate dehydrogenase iron-sulfur subunit: CMUST_01455; succinate dehydrogenase cytochrome b subunit: sdhB (CMUST_01445).
Succinate <=> Succinyl-CoA. Succinyl-CoA + Acetate <=> Acetyl-CoA + Succinate (R10343, EC 2.8.3.18). Catalysed by succinyl-CoA:acetate CoA-transferase: cat1 (CMUST_12890).
L-Threonine <=> 2-Oxobutanoate. L-Threonine <=> 2-Oxobutanoate + Ammonia (R00996, EC 4.3.1.19). Catalysed by threonine dehydratase: ilvA, CMUST_11675.
Fe-coproporphyrin III <=> Coproporphyrin III. Fe-coproporphyrin III + 2 H+ <=> Coproporphyrin III + Fe2+ (R11329, EC 4.99.1.9). Catalysed by protoporphyrin/coproporphyrin ferrochelatase: hemH.
Aminofructose 6-phosphate <=> Iminoerythrose 4-phosphate. Aminofructose 6-phosphate + D-Ribose 5-phosphate <=> Iminoerythrose 4-phosphate + Sedoheptulose 7-phosphate (R06590, EC 2.2.1.1). Catalysed by transketolase: tkt.
AMP <=> ADP. ATP + AMP <=> 2 ADP (R00127, EC 2.7.4.3). Catalysed by adenylate kinase: adk (CMUST_02540).
IMP <=> 1-(5'-Phosphoribosyl)-5-formamido-4-imidazolecarboxamide. IMP + H2O <=> 1-(5'-Phosphoribosyl)-5-formamido-4-imidazolecarboxamide (R01127, EC 3.5.4.10). Catalysed by phosphoribosylaminoimidazolecarboxamide formyltransferase / IMP cyclohydrolase: purH (CMUST_04905).
IMP <=> Xanthosine 5'-phosphate. IMP + NAD+ + H2O <=> Xanthosine 5'-phosphate + NADH + H+ (R01130, EC 1.1.1.205). Catalysed by IMP dehydrogenase: guaB (CMUST_02840), CMUST_02850.
Xanthosine 5'-phosphate <=> Xanthine. Xanthosine 5'-phosphate + Diphosphate <=> Xanthine + 5-Phospho-alpha-D-ribose 1-diphosphate (R02142, EC 2.4.2.8). Catalysed by hypoxanthine phosphoribosyltransferase: hpt (CMUST_13405).
L-Asparagine <=> L-Aspartate. L-Asparagine + H2O <=> L-Aspartate + Ammonia (R00485, EC 3.5.1.1). Catalysed by L-asparaginase: CMUST_10545.
Sulfate <=> Adenylyl sulfate. ATP + Sulfate <=> Diphosphate + Adenylyl sulfate (R00529, EC 2.7.7.4). Catalysed by sulfate adenylyltransferase subunit 1: CMUST_13860; sulfate adenylyltransferase subunit 2: mmcV (CMUST_13865).
L-Asparagine <=> L-Aspartate. ATP + L-Aspartate + L-Glutamine + H2O <=> AMP + Diphosphate + L-Asparagine + L-Glutamate (R00578, EC 6.3.5.4). Catalysed by asparagine synthase (glutamine-hydrolysing): asnB (CMUST_11020).
(S)-Lactate <=> Pyruvate. (S)-Lactate + NAD+ <=> Pyruvate + NADH + H+ (R00703, EC 1.1.1.27). Catalysed by L-lactate dehydrogenase: ldh (CMUST_14595).
Ethanol <=> Acetaldehyde. Ethanol + NADP+ <=> Acetaldehyde + NADPH + H+ (R00746, EC 1.1.1.2). Catalysed by alcohol dehydrogenase (NADP+): CMUST_06630.
Ethanol <=> Acetaldehyde. Ethanol + NAD+ <=> Acetaldehyde + NADH + H+ (R00754, EC 1.1.1.1). Catalysed by alcohol dehydrogenase, propanol-preferring: CMUST_13755.
5-Phosphoribosylamine <=> 5-Phospho-alpha-D-ribose 1-diphosphate. 5-Phosphoribosylamine + Diphosphate + L-Glutamate <=> L-Glutamine + 5-Phospho-alpha-D-ribose 1-diphosphate + H2O (R01072, EC 2.4.2.14). Catalysed by amidophosphoribosyltransferase: purF (CMUST_12955).
L-Leucine <=> 4-Methyl-2-oxopentanoate. L-Leucine + 2-Oxoglutarate <=> 4-Methyl-2-oxopentanoate + L-Glutamate (R01090, EC 2.6.1.42). Catalysed by branched-chain amino acid aminotransferase: ilvE.
beta-D-Glucose <=> beta-D-Glucose 6-phosphate. ATP + beta-D-Glucose <=> ADP + beta-D-Glucose 6-phosphate (R01600, EC 2.7.1.2). Catalysed by glucokinase: CMUST_04150, nagK, glk.
beta-D-Glucose <=> beta-D-Glucose 6-phosphate. Polyphosphate + beta-D-Glucose <=> Polyphosphate + beta-D-Glucose 6-phosphate (R02187, EC 2.7.1.63). Catalysed by polyphosphate glucokinase: ppgK (CMUST_08935).
Apo-[acyl-carrier protein] <=> Acyl-carrier protein. CoA + Apo-[acyl-carrier protein] <=> Adenosine 3',5'-bisphosphate + Acyl-carrier protein (R01625, EC 2.7.8.7). Catalysed by holo-[acyl-carrier protein] synthase: CMUST_12350; enterobactin synthetase component D / holo-[acyl-carrier protein] synthase: CMUST_09285.
alpha-D-Glucose <=> alpha-D-Glucose 6-phosphate. ATP + alpha-D-Glucose <=> ADP + alpha-D-Glucose 6-phosphate (R01786, EC 2.7.1.2). Catalysed by glucokinase: CMUST_04150, nagK, glk.
alpha-D-Glucose <=> alpha-D-Glucose 6-phosphate. Polyphosphate + alpha-D-Glucose <=> Polyphosphate + alpha-D-Glucose 6-phosphate (R02189, EC 2.7.1.63). Catalysed by polyphosphate glucokinase: ppgK.
N-Acetylornithine <=> N-Acetyl-L-glutamate 5-semialdehyde. N-Acetylornithine + 2-Oxoglutarate <=> N-Acetyl-L-glutamate 5-semialdehyde + L-Glutamate (R02283, EC 2.6.1.11). Catalysed by acetylornithine/N-succinyldiaminopimelate aminotransferase: argD (CMUST_07595).
(S)-3-Hydroxybutanoyl-CoA <=> Crotonoyl-CoA. (S)-3-Hydroxybutanoyl-CoA <=> Crotonoyl-CoA + H2O (R03026, EC 4.2.1.17). Catalysed by enoyl-CoA hydratase: fadB1 (CMUST_05250).
5-Phosphoribosylamine <=> 5'-Phosphoribosylglycinamide. ATP + 5-Phosphoribosylamine + Glycine <=> ADP + Orthophosphate + 5'-Phosphoribosylglycinamide (R04144, EC 6.3.4.13). Catalysed by phosphoribosylamine---glycine ligase: purD (CMUST_13060).
5'-Phosphoribosylglycinamide <=> 5'-Phosphoribosyl-N-formylglycinamide. 10-Formyltetrahydrofolate + 5'-Phosphoribosylglycinamide <=> Tetrahydrofolate + 5'-Phosphoribosyl-N-formylglycinamide (R04325, EC 2.1.2.2). Catalysed by phosphoribosylglycinamide formyltransferase 1: CMUST_04900.
5'-Phosphoribosyl-N-formylglycinamide <=> 2-(Formamido)-N1-(5'-phosphoribosyl)acetamidine. ATP + 5'-Phosphoribosyl-N-formylglycinamide + L-Glutamine + H2O <=> ADP + Orthophosphate + 2-(Formamido)-N1-(5'-phosphoribosyl)acetamidine + L-Glutamate (R04463, EC 6.3.5.3). Catalysed by phosphoribosylformylglycinamidine synthase subunit PurS: CMUST_13015; phosphoribosylformylglycinamidine synthase subunit PurQ / glutaminase: purQ; phosphoribosylformylglycinamidine synthase subunit PurL: purL (CMUST_13005).
2-(Formamido)-N1-(5'-phosphoribosyl)acetamidine <=> Aminoimidazole ribotide. ATP + 2-(Formamido)-N1-(5'-phosphoribosyl)acetamidine <=> ADP + Orthophosphate + Aminoimidazole ribotide (R04208, EC 6.3.3.1). Catalysed by phosphoribosylformylglycinamidine cyclo-ligase: purM (CMUST_12950).
Aminoimidazole ribotide <=> 5-Carboxyamino-1-(5-phospho-D-ribosyl)imidazole. ATP + Aminoimidazole ribotide + HCO3- <=> ADP + Orthophosphate + 5-Carboxyamino-1-(5-phospho-D-ribosyl)imidazole (R07404, EC 6.3.4.18). Catalysed by 5-(carboxyamino)imidazole ribonucleotide synthase: purK (CMUST_03655).
5-Carboxyamino-1-(5-phospho-D-ribosyl)imidazole <=> 1-(5-Phospho-D-ribosyl)-5-amino-4-imidazolecarboxylate (R07405, EC 5.4.99.18). Catalysed by 5-(carboxyamino)imidazole ribonucleotide mutase: purE (CMUST_03660).
1-(5-Phospho-D-ribosyl)-5-amino-4-imidazolecarboxylate <=> 1-(5'-Phosphoribosyl)-5-amino-4-(N-succinocarboxamide)-imidazole. ATP + 1-(5-Phospho-D-ribosyl)-5-amino-4-imidazolecarboxylate + L-Aspartate <=> ADP + Orthophosphate + 1-(5'-Phosphoribosyl)-5-amino-4-(N-succinocarboxamide)-imidazole (R04591, EC 6.3.2.6). Catalysed by phosphoribosylaminoimidazole-succinocarboxamide synthase: purC (CMUST_13035).
1-(5'-Phosphoribosyl)-5-amino-4-(N-succinocarboxamide)-imidazole <=> 1-(5'-Phosphoribosyl)-5-amino-4-imidazolecarboxamide. 1-(5'-Phosphoribosyl)-5-amino-4-(N-succinocarboxamide)-imidazole <=> Fumarate + 1-(5'-Phosphoribosyl)-5-amino-4-imidazolecarboxamide (R04559, EC 4.3.2.2). Catalysed by adenylosuccinate lyase: purB (CMUST_13045).
1-(5'-Phosphoribosyl)-5-amino-4-imidazolecarboxamide <=> 1-(5'-Phosphoribosyl)-5-formamido-4-imidazolecarboxamide. 10-Formyltetrahydrofolate + 1-(5'-Phosphoribosyl)-5-amino-4-imidazolecarboxamide <=> Tetrahydrofolate + 1-(5'-Phosphoribosyl)-5-formamido-4-imidazolecarboxamide (R04560, EC 2.1.2.3). Catalysed by phosphoribosylaminoimidazolecarboxamide formyltransferase / IMP cyclohydrolase: purH.
5'-Phosphoribosylglycinamide <=> 5'-Phosphoribosyl-N-formylglycinamide. Formate + ATP + 5'-Phosphoribosylglycinamide <=> ADP + Orthophosphate + 5'-Phosphoribosyl-N-formylglycinamide (R06974, EC 6.3.1.21). Catalysed by phosphoribosylglycinamide formyltransferase 2: purT (CMUST_13590).
(2S,3S)-3-Hydroxy-2-methylbutanoyl-CoA <=> 2-Methylbut-2-enoyl-CoA. (2S,3S)-3-Hydroxy-2-methylbutanoyl-CoA <=> 2-Methylbut-2-enoyl-CoA + H2O (R04204, EC 4.2.1.17). Catalysed by enoyl-CoA hydratase: fadB1.
2-Octaprenyl-6-methoxy-1,4-benzoquinone <=> 2-Octaprenyl-3-methyl-6-methoxy-1,4-benzoquinone. 2-Octaprenyl-6-methoxy-1,4-benzoquinone + S-Adenosyl-L-methionine <=> 2-Octaprenyl-3-methyl-6-methoxy-1,4-benzoquinone + S-Adenosyl-L-homocysteine (R04990). Catalysed by demethylmenaquinone methyltransferase / 2-methoxy-6-polyprenyl-1,4-benzoquinol methylase: ubiE.
Very-long-chain acyl-CoA <=> Very-long-chain alpha-carboxyacyl-CoA. ATP + Very-long-chain acyl-CoA + HCO3- <=> ADP + Orthophosphate + Very-long-chain alpha-carboxyacyl-CoA (R13256, EC 6.4.1.-). Catalysed by acetyl-CoA/propionyl-CoA/long-chain acyl-CoA carboxylase, biotin carboxylase, biotin carboxyl carrier protein: bccA; long-chain acyl-CoA carboxylase carboxyl transferase subunit: pccB (CMUST_14145); propionyl-CoA/long-chain acyl-CoA carboxylase carboxyl transferase subunit: CMUST_03635, CMUST_03640; acyl-CoA carboxylase epsilon subunit: CMUST_03630.
Meromycolic acid <=> Meromycoloyl-[acp Pks13]. ATP + Meromycolic acid + Acyl-carrier protein <=> AMP + Diphosphate + Meromycoloyl-[acp Pks13] (R13274, EC 6.2.1.-). Catalysed by fatty acyl-AMP ligase FadD32: CMUST_14185.
Trehalose mycolic-beta-ketoester <=> Trehalose monomycolate. Trehalose monomycolate + NADP+ <=> Trehalose mycolic-beta-ketoester + NADPH + H+ (R13276). Catalysed by mycolic acid reductase: CMUST_12290.
Trehalose monomycolate <=> Trehalose dimycolate + alpha,alpha-Trehalose. 2 Trehalose monomycolate <=> alpha,alpha-Trehalose + Trehalose dimycolate (R13277, EC 2.3.1.122). Catalysed by diacylglycerol O-acyltransferase / trehalose O-mycolyltransferase / mycolyltransferase Ag85: CMUST_11795, CMUST_14205.
Links Sinigrin and Sinigrin-6-phosphate. Sinigrin + Protein N(pi)-phospho-L-histidine <=> Sinigrin-6-phosphate + Protein histidine (R13791, EC 2.7.1.-). Catalysed by beta-glucoside PTS system EIICBA component: CMUST_04805, ptsG (CMUST_07475).
UDP-glucose <=> D-Glucose 1-phosphate. UTP + D-Glucose 1-phosphate <=> Diphosphate + UDP-glucose (R00289, EC 2.7.7.9). Catalysed by UTP--glucose-1-phosphate uridylyltransferase: CMUST_05025.
D-Fructose <=> D-Fructose 6-phosphate. ATP + D-Fructose <=> ADP + D-Fructose 6-phosphate (R00760, EC 2.7.1.4). Catalysed by fructokinase: CMUST_13355.
Sucrose <=> D-Fructose. Sucrose + H2O <=> D-Fructose + D-Glucose (R00801, EC 3.2.1.26). Catalysed by beta-fructofuranosidase: CMUST_02445, CMUST_06075.
UDP-glucose <=> alpha,alpha'-Trehalose 6-phosphate. UDP-glucose + alpha-D-Glucose 6-phosphate <=> UDP + alpha,alpha'-Trehalose 6-phosphate (R02737, EC 2.4.1.15). Catalysed by trehalose 6-phosphate synthase: otsA (CMUST_13125).
alpha,alpha'-Trehalose 6-phosphate <=> alpha,alpha-Trehalose. alpha,alpha'-Trehalose 6-phosphate + H2O <=> alpha,alpha-Trehalose + Orthophosphate (R02778, EC 3.1.3.12). Catalysed by trehalose 6-phosphate phosphatase: CMUST_13145.
Prephytoene diphosphate <=> all-trans-Phytoene + Diphosphate (R07270, EC 2.5.1.32). Catalysed by 15-cis-phytoene synthase: crtB.
Enzyme N6-(dihydrolipoyl)lysine + NAD+ <=> Enzyme N6-(lipoyl)lysine + NADH + H+ (R07618, EC 1.8.1.4). Catalysed by dihydrolipoyl dehydrogenase: lpd.
Sinigrin-6-phosphate + H2O <=> Allyl isothiocyanate + Sulfate + D-Glucose 6-phosphate (R13792, EC 3.2.1.86). Catalysed by 6-phospho-beta-glucosidase: bglA (CMUST_04810).

Other genes on the map:
CMUST_14150: polyketide synthase family protein [K12437]

Modules complete in this genome:
Valine/isoleucine biosynthesis, pyruvate => valine / 2-oxobutanoate => isoleucine (M00019)
Cysteine biosynthesis, serine => cysteine (M00021)
Tryptophan biosynthesis, chorismate => tryptophan (M00023)
C10-C20 isoprenoid biosynthesis, bacteria (M00364)
C10-C20 isoprenoid biosynthesis, archaea (M00365)
Histidine biosynthesis, PRPP => histidine (M00026)
Threonine biosynthesis, aspartate => homoserine => threonine (M00018)
C5 isoprenoid biosynthesis, non-mevalonate pathway (M00096)
Leucine biosynthesis, 2-oxoisovalerate => 2-oxoisocaproate (M00432)
dTDP-L-Rha biosynthesis, Glc-1P => dTDP-L-Rha (M00793)
